One subsystem of SRR9205623.asm1 (Gibbons-Lab/2021_microbiome_course_data), a genome-scale metabolic model of an organism or community that the file does not name: 5 reactions and 5 genes.
The model file names no subsystems; reactions are grouped by the subsystem or pathway that their identifiers have in BiGG, VMH, KEGG or MetaCyc, so a group may be only a fragment of its pathway.

1. L Alaninylglutamate  LalaLglu  transport via ABC system  periplasm
   L-alanine-L-glutamate [periplasm] + ATP [cytosol] + H2O [cytosol] => L-alanine-L-glutamate [cytosol] + ADP [cytosol] + H+ [cytosol] + Phosphate [cytosol]
   Genes: k141_50_29

2. Carnosine transport via ABC system  periplasm
   ATP [cytosol] + L-Carnosine [periplasm] + H2O [cytosol] => ADP [cytosol] + L-Carnosine [cytosol] + H+ [cytosol] + Phosphate [cytosol]
   Genes: k141_50_29

3. Phenylacetaldehyde transport via ABC system  periplasm
   ATP [cytosol] + H2O [cytosol] + Phenylacetaldehyde [periplasm] => ADP [cytosol] + H+ [cytosol] + Phenylacetaldehyde [cytosol] + Phosphate [cytosol]
   Genes: k141_39_11

4. Urea transport via ABC system (periplasm)
   ATP [cytosol] + H2O [cytosol] + Urea [periplasm] => ADP [cytosol] + H+ [cytosol] + Phosphate [cytosol] + Urea [cytosol]
   Genes: (k141_38_74 and k141_46_226) or (k141_46_226 and k141_56_379)

5. Pentanesulfonate transport via ABC system  periplasm
   ATP [cytosol] + H2O [cytosol] + Pentanesulfonate [periplasm] => ADP [cytosol] + H+ [cytosol] + Pentanesulfonate [cytosol] + Phosphate [cytosol]
   Genes: k141_46_226

Subsystem: Transport, ABC system